One subsystem of E. coli iJR904 (bioasp/meneco-pp), a genome-scale metabolic model of an organism or community that the file does not name: 8 reactions.
The model file names no subsystems; reactions are grouped by the subsystem or pathway that their identifiers have in BiGG, VMH, KEGG or MetaCyc, so a group may be only a fragment of its pathway.

1. Acetate kinase, EC 2.7.2.1, 2.7.2.15
   Acetate + ATP C10H12N5O13P3 ⇌ ADP C10H12N5O10P2 + Acetyl phosphate  (cytosol)

2. Phosphotransacetylase, EC 2.3.1.8
   Acetyl-CoA + Phosphate ⇌ Acetyl phosphate + CoA  (cytosol)

3. Acetyl-CoA synthetase, EC 6.2.1.1
   Acetate + ATP C10H12N5O13P3 + CoA → Diphosphate + AMP C10H12N5O7P + Acetyl-CoA  (cytosol)

4. Acetaldehyde dehydrogenase (acetylating), EC 1.2.1.10
   Acetaldehyde + CoA + NAD+ ⇌ H+ + Acetyl-CoA + NADH  (cytosol)

5. Alcohol dehydrogenase (ethanol), EC 1.1.1.1, 1.1.1.71
   Ethanol + NAD+ ⇌ H+ + Acetaldehyde + NADH  (cytosol)

6. Oxaloacetate decarboxylase, EC 1.1.1.38, 1.1.1.40, 4.1.1.3
   H+ + Oxaloacetate → Pyruvate + CO2  (cytosol)

7. Pyruvate formate lyase, EC 2.3.1.54
   CoA + Pyruvate → Formate + Acetyl-CoA  (cytosol)

8. Formate-hydrogen lyase
   Formate + H+ → CO2 + Hydrogen  (cytosol)

Subsystem: Pyruvate metabolism